# 2-Oxocarboxylic acid metabolism - Corynebacterium confusum
KEGG pathway ccou01210
Organism: Corynebacterium confusum (Prokaryotes > Bacteria > Actinomycetota > Corynebacterium)
The steps and any description are KEGG's general ones. This genome's genes are matched to them by orthology.
Class: Pathway map

[Valine/isoleucine biosynthesis, pyruvate => valine / 2-oxobutanoate => isoleucine (module M00019, complete in this genome)]
1) Pyruvate => (S)-2-Acetolactate. (S)-2-Acetolactate + CO2 <=> 2 Pyruvate (R00226, EC 2.2.1.6). Catalysed by acetolactate synthase I/II/III large subunit: ilvB (CCONF_05275); acetolactate synthase I/III small subunit: ilvH (CCONF_05280).
2) (S)-2-Acetolactate <=> 3-Hydroxy-3-methyl-2-oxobutanoic acid (R05071, EC 1.1.1.86). Catalysed by ketol-acid reductoisomerase: ilvC (CCONF_05285).
3) 3-Hydroxy-3-methyl-2-oxobutanoic acid => (R)-2,3-Dihydroxy-3-methylbutanoate. (R)-2,3-Dihydroxy-3-methylbutanoate + NADP+ <=> 3-Hydroxy-3-methyl-2-oxobutanoic acid + NADPH + H+ (R04440, EC 1.1.1.86). Catalysed by ketol-acid reductoisomerase: ilvC.
  Alternative to steps 2-3: (S)-2-Acetolactate => (R)-2,3-Dihydroxy-3-methylbutanoate. (R)-2,3-Dihydroxy-3-methylbutanoate + NADP+ <=> (S)-2-Acetolactate + NADPH + H+ (R04439, EC 1.1.1.86). Catalysed by ketol-acid reductoisomerase: ilvC.
4) (R)-2,3-Dihydroxy-3-methylbutanoate => 3-Methyl-2-oxobutanoic acid. (R)-2,3-Dihydroxy-3-methylbutanoate <=> 3-Methyl-2-oxobutanoic acid + H2O (R04441, EC 4.2.1.9). Catalysed by dihydroxy-acid dehydratase: ilvD (CCONF_05265).
5) 3-Methyl-2-oxobutanoic acid <=> L-Valine. L-Valine + 2-Oxoglutarate <=> 3-Methyl-2-oxobutanoic acid + L-Glutamate (R01214, EC 2.6.1.42). Catalysed by branched-chain amino acid aminotransferase: ilvE1 (CCONF_08030).
6) New starting compound: 2-Oxobutanoate => (S)-2-Aceto-2-hydroxybutanoate. Pyruvate + 2-Oxobutanoate <=> (S)-2-Aceto-2-hydroxybutanoate + CO2 (R08648, EC 2.2.1.6). Catalysed by acetolactate synthase I/II/III large subunit: ilvB; acetolactate synthase I/III small subunit: ilvH.
7) (S)-2-Aceto-2-hydroxybutanoate <=> (R)-3-Hydroxy-3-methyl-2-oxopentanoate (R05069, EC 1.1.1.86). Catalysed by ketol-acid reductoisomerase: ilvC.
8) (R)-3-Hydroxy-3-methyl-2-oxopentanoate => (R)-2,3-Dihydroxy-3-methylpentanoate. (R)-2,3-Dihydroxy-3-methylpentanoate + NADP+ <=> (R)-3-Hydroxy-3-methyl-2-oxopentanoate + NADPH + H+ (R05068, EC 1.1.1.86). Catalysed by ketol-acid reductoisomerase: ilvC.
9) (R)-2,3-Dihydroxy-3-methylpentanoate => (S)-3-Methyl-2-oxopentanoic acid. (R)-2,3-Dihydroxy-3-methylpentanoate <=> (S)-3-Methyl-2-oxopentanoic acid + H2O (R05070, EC 4.2.1.9). Catalysed by dihydroxy-acid dehydratase: ilvD.
10) (S)-3-Methyl-2-oxopentanoic acid <=> L-Isoleucine. L-Isoleucine + 2-Oxoglutarate <=> (S)-3-Methyl-2-oxopentanoic acid + L-Glutamate (R02199, EC 2.6.1.42). Catalysed by branched-chain amino acid aminotransferase: ilvE1.

[Citrate cycle, first carbon oxidation, oxaloacetate => 2-oxoglutarate (module M00010, complete in this genome)]
1) Oxaloacetate + Acetyl-CoA => Citrate. Citrate + CoA <=> Acetyl-CoA + H2O + Oxaloacetate (R00351, EC 2.3.3.1, 2.3.3.5). Catalysed by citrate synthase: gltA2 (CCONF_03620); 2-methylcitrate synthase: prpC2 (CCONF_02725).
2) Citrate => Isocitrate. Citrate <=> cis-Aconitate + H2O (R01325, EC 4.2.1.3). Catalysed by aconitate hydratase: acn (CCONF_06155). Then: Isocitrate <=> cis-Aconitate + H2O (R01900, EC 4.2.1.3). Catalysed by aconitate hydratase: acn. Alternatively: Citrate <=> Isocitrate (R01324, EC 4.2.1.3). Catalysed by aconitate hydratase: acn.
3) Isocitrate => 2-Oxoglutarate. Isocitrate + NADP+ <=> Oxalosuccinate + NADPH + H+ (R01899, EC 1.1.1.42). Catalysed by isocitrate dehydrogenase: icd (CCONF_02590). Then: Oxalosuccinate <=> 2-Oxoglutarate + CO2 (R00268, EC 1.1.1.42). Catalysed by isocitrate dehydrogenase: icd. Alternatively: Isocitrate + NADP+ <=> 2-Oxoglutarate + CO2 + NADPH + H+ (R00267, EC 1.1.1.42). Catalysed by isocitrate dehydrogenase: icd.

[Ornithine biosynthesis, glutamate => ornithine (module M00028, complete in this genome)]
1) L-Glutamate => N-Acetyl-L-glutamate. Acetyl-CoA + L-Glutamate <=> CoA + N-Acetyl-L-glutamate (R00259, EC 2.3.1.1). Catalysed by glutamate N-acetyltransferase / amino-acid N-acetyltransferase: argJ (CCONF_05615); N-acetylglutamate synthase: CCONF_10205.
2) N-Acetyl-L-glutamate => N-Acetyl-L-glutamate 5-phosphate. ATP + N-Acetyl-L-glutamate <=> ADP + N-Acetyl-L-glutamate 5-phosphate (R02649, EC 2.7.2.8). Catalysed by acetylglutamate kinase: argB (CCONF_05620).
3) N-Acetyl-L-glutamate 5-phosphate => N-Acetyl-L-glutamate 5-semialdehyde. N-Acetyl-L-glutamate 5-semialdehyde + Orthophosphate + NADP+ <=> N-Acetyl-L-glutamate 5-phosphate + NADPH + H+ (R03443, EC 1.2.1.38). Catalysed by N-acetyl-gamma-glutamyl-phosphate reductase: argC (CCONF_05610).
4) N-Acetyl-L-glutamate 5-semialdehyde => N-Acetylornithine. N-Acetylornithine + 2-Oxoglutarate <=> N-Acetyl-L-glutamate 5-semialdehyde + L-Glutamate (R02283, EC 2.6.1.11). Catalysed by acetylornithine/N-succinyldiaminopimelate aminotransferase: argD (CCONF_05625).
5) N-Acetylornithine => L-Ornithine. N-Acetylornithine + L-Glutamate <=> L-Ornithine + N-Acetyl-L-glutamate (R02282, EC 2.3.1.35). Catalysed by glutamate N-acetyltransferase / amino-acid N-acetyltransferase: argJ.

[Leucine biosynthesis, 2-oxoisovalerate => 2-oxoisocaproate (module M00432, complete in this genome)]
1) 3-Methyl-2-oxobutanoic acid + Acetyl-CoA => alpha-Isopropylmalate. alpha-Isopropylmalate + CoA <=> Acetyl-CoA + 3-Methyl-2-oxobutanoic acid + H2O (R01213, EC 2.3.3.13). Catalysed by 2-isopropylmalate synthase: leuA (CCONF_00950).
2) alpha-Isopropylmalate => (2R,3S)-3-Isopropylmalate. alpha-Isopropylmalate <=> 2-Isopropylmaleate + H2O (R03968, EC 4.2.1.33). Catalysed by 3-isopropylmalate/(R)-2-methylmalate dehydratase large subunit: leuC (CCONF_05405); 3-isopropylmalate/(R)-2-methylmalate dehydratase small subunit: leuD (CCONF_05410). Then: (2R,3S)-3-Isopropylmalate <=> 2-Isopropylmaleate + H2O (R04001, EC 4.2.1.33). Catalysed by 3-isopropylmalate/(R)-2-methylmalate dehydratase large subunit: leuC; 3-isopropylmalate/(R)-2-methylmalate dehydratase small subunit: leuD.
3) (2R,3S)-3-Isopropylmalate => 4-Methyl-2-oxopentanoate. (2R,3S)-3-Isopropylmalate + NAD+ <=> (2S)-2-Isopropyl-3-oxosuccinate + NADH + H+ (R04426, EC 1.1.1.85). Catalysed by 3-isopropylmalate dehydrogenase: leuB (CCONF_05310). Then: 4-Methyl-2-oxopentanoate + CO2 <=> (2S)-2-Isopropyl-3-oxosuccinate (R01652). Non-enzymatic.

[Isoleucine biosynthesis, pyruvate => 2-oxobutanoate (module M00535, partly present)]
1) Pyruvate => (R)-2-Methylmalate. Reaction R07399. No gene is listed for this step.
2) (R)-2-Methylmalate => 2-Methylmaleate. (R)-2-Methylmalate <=> 2-Methylmaleate + H2O (R03896, EC 4.2.1.35). Catalysed by 3-isopropylmalate/(R)-2-methylmalate dehydratase large subunit: leuC; 3-isopropylmalate/(R)-2-methylmalate dehydratase small subunit: leuD.
3) 2-Methylmaleate => D-erythro-3-Methylmalate. 2-Methylmaleate + H2O <=> D-erythro-3-Methylmalate (R03898, EC 4.2.1.35). Catalysed by 3-isopropylmalate/(R)-2-methylmalate dehydratase large subunit: leuC; 3-isopropylmalate/(R)-2-methylmalate dehydratase small subunit: leuD.
4) D-erythro-3-Methylmalate => 2-Oxobutanoate. 2-Oxobutanoate + CO2 + NADH + H+ <=> D-erythro-3-Methylmalate + NAD+ (R00994, EC 1.1.1.85). Catalysed by 3-isopropylmalate dehydrogenase: leuB.

[Further reactions]
  L-Aspartate => 4-Phospho-L-aspartate. ATP + L-Aspartate <=> ADP + 4-Phospho-L-aspartate (R00480, EC 2.7.2.4). Catalysed by aspartate kinase: lysC (CCONF_00965).
  4-Phospho-L-aspartate => L-Aspartate 4-semialdehyde. L-Aspartate 4-semialdehyde + Orthophosphate + NADP+ <=> 4-Phospho-L-aspartate + NADPH + H+ (R02291, EC 1.2.1.11). Catalysed by aspartate-semialdehyde dehydrogenase: asd (CCONF_00970).
  2-Oxoglutarate <=> L-Glutamate. L-Alanine + 2-Oxoglutarate <=> Pyruvate + L-Glutamate (R00258, EC 2.6.1.2). Catalysed by alanine-synthesizing transaminase: alaA (CCONF_10515).
  2-Oxoglutarate => Succinyl-CoA. 2-Oxoglutarate + CoA + NAD+ <=> Succinyl-CoA + CO2 + NADH + H+ (R08549, EC 1.2.1.105). Catalysed by dihydrolipoyl dehydrogenase: lpd (CCONF_01245); multifunctional 2-oxoglutarate metabolism enzyme: odhA (CCONF_04715).
  2-Oxoadipate => Glutaryl-CoA. 2-Oxoadipate + CoA + NAD+ <=> Glutaryl-CoA + CO2 + NADH + H+ (R01933, EC 1.2.1.-). Catalysed by dihydrolipoyl dehydrogenase: lpd.
  Pyruvate => Acetyl-CoA. Pyruvate + CoA + NAD+ <=> Acetyl-CoA + CO2 + NADH + H+ (R00209, EC 1.2.1.104). Catalysed by pyruvate dehydrogenase E1 component: aceE (CCONF_08240); dihydrolipoyl dehydrogenase: lpd; pyruvate dehydrogenase E2 component (dihydrolipoyllysine-residue acetyltransferase): aceF (CCONF_08045).
  3-Methyl-2-oxobutanoic acid => 2-Methylpropanoyl-CoA. 3-Methyl-2-oxobutanoic acid + CoA + NAD+ <=> 2-Methylpropanoyl-CoA + CO2 + NADH + H+ (R01210, EC 1.2.1.25). Catalysed by dihydrolipoyl dehydrogenase: lpd.
  2-Oxobutanoate <=> (S)-2-Aminobutanoate. (S)-2-Aminobutanoate + 2-Oxoglutarate <=> 2-Oxobutanoate + L-Glutamate (R10991, EC 2.6.1.42). Catalysed by branched-chain amino acid aminotransferase: ilvE1.
  (S)-3-Methyl-2-oxopentanoic acid => (S)-2-Methylbutanoyl-CoA. (S)-3-Methyl-2-oxopentanoic acid + CoA + NAD+ <=> (S)-2-Methylbutanoyl-CoA + CO2 + NADH + H+ (R03171, EC 1.2.1.25). Catalysed by dihydrolipoyl dehydrogenase: lpd.
  alpha-Isopropylmalate => (2R,3S)-3-Isopropylmalate. (2R,3S)-3-Isopropylmalate <=> alpha-Isopropylmalate (R10170, EC 4.2.1.33). Catalysed by 3-isopropylmalate/(R)-2-methylmalate dehydratase large subunit: leuC; 3-isopropylmalate/(R)-2-methylmalate dehydratase small subunit: leuD.
  (2R,3S)-3-Isopropylmalate => 4-Methyl-2-oxopentanoate. (2R,3S)-3-Isopropylmalate + NAD+ <=> 4-Methyl-2-oxopentanoate + CO2 + NADH + H+ (R10052, EC 1.1.1.85). Catalysed by 3-isopropylmalate dehydrogenase: leuB.
  4-Methyl-2-oxopentanoate <=> L-Leucine. L-Leucine + 2-Oxoglutarate <=> 4-Methyl-2-oxopentanoate + L-Glutamate (R01090, EC 2.6.1.42). Catalysed by branched-chain amino acid aminotransferase: ilvE1.
  4-Methyl-2-oxopentanoate => 3-Methylbutanoyl-CoA. 4-Methyl-2-oxopentanoate + CoA + NAD+ <=> 3-Methylbutanoyl-CoA + CO2 + NADH + H+ (R01651, EC 1.2.1.25). Catalysed by dihydrolipoyl dehydrogenase: lpd.
  2-(2'-Methylthio)ethylmalic acid <=> 3-(2'-Methylthio)ethylmalic acid (R08620, EC 4.2.1.170). Catalysed by 3-isopropylmalate/(R)-2-methylmalate dehydratase large subunit: leuC.
  Links 2-Oxo-5-methylthiopentanoic acid and Homomethionine. 2-Oxo-5-methylthiopentanoic acid + L-Amino acid <=> Homomethionine + 2-Oxo acid (R08622, EC 2.6.1.-). Catalysed by branched-chain amino acid aminotransferase: ilvE1.
  2-(3'-Methylthio)propylmalic acid <=> 3-(3'-Methylthio)propylmalic acid (R08624, EC 4.2.1.170). Catalysed by 3-isopropylmalate/(R)-2-methylmalate dehydratase large subunit: leuC.
  Links 2-Oxo-6-methylthiohexanoic acid and Dihomomethionine. 2-Oxo-6-methylthiohexanoic acid + L-Amino acid <=> Dihomomethionine + 2-Oxo acid (R08626, EC 2.6.1.-). Catalysed by branched-chain amino acid aminotransferase: ilvE1.
  2-(4'-Methylthio)butylmalic acid <=> 3-(4'-Methylthio)butylmalic acid (R08628, EC 4.2.1.170). Catalysed by 3-isopropylmalate/(R)-2-methylmalate dehydratase large subunit: leuC.
  2-(5'-Methylthio)pentylmalic acid <=> 3-(5'-Methylthio)pentylmalic acid (R08634, EC 4.2.1.170). Catalysed by 3-isopropylmalate/(R)-2-methylmalate dehydratase large subunit: leuC.
  2-(6'-Methylthio)hexylmalic acid <=> 3-(6'-Methylthio)hexylmalic acid (R08641, EC 4.2.1.170). Catalysed by 3-isopropylmalate/(R)-2-methylmalate dehydratase large subunit: leuC.
  2-(7'-Methylthio)heptylmalic acid <=> 3-(7'-Methylthio)heptylmalic acid (R08645, EC 4.2.1.170). Catalysed by 3-isopropylmalate/(R)-2-methylmalate dehydratase large subunit: leuC.

[Modules complete in this genome]
  Valine/isoleucine biosynthesis, pyruvate => valine / 2-oxobutanoate => isoleucine (M00019)
  Ornithine biosynthesis, glutamate => ornithine (M00028)
  Citrate cycle, first carbon oxidation, oxaloacetate => 2-oxoglutarate (M00010)
  Citrate cycle, second carbon oxidation, 2-oxoglutarate => oxaloacetate (M00011)
  Leucine biosynthesis, 2-oxoisovalerate => 2-oxoisocaproate (M00432)
  Pyruvate oxidation, pyruvate => acetyl-CoA (M00307)
